D-Alanine metabolism in Pseudomonas aeruginosa (strain ATCC 15692 / PAO1 / 1C / PRS 101 / LMG 12228)
Subsystem of Path2Models BMID000000140909, a genome-scale metabolic model of Pseudomonas aeruginosa (strain ATCC 15692 / PAO1 / 1C / PRS 101 / LMG 12228). It holds 2 reactions and 7 genes.
The model assigns no subsystems; reactions are grouped by the KEGG pathway of their KEGG reaction, so a group may be only a fragment of its pathway. Arrows are two-way because the pipeline did not curate directions.

- H(+) + D-alanyl-D-alanine + ADP + phosphate ⇌ 2 D-alanine zwitterion + ATP in the intracellular. D-alanine:D-alanine ligase (ADP-forming) (EC 6.3.2.4), encoded by ddlA [PA4201] or ddlB [PA4410] or MetaCyc_GCXG_4443_MONOMER or MetaCyc_GCXG_4664_MONOMER.
- D-alanine zwitterion ⇌ L-alanine zwitterion in the intracellular. alanine racemase (EC 5.1.1.1), encoded by alr [PA4930] or dadX [PA5302] or MetaCyc_GCXG_5586_MONOMER.